# Metabolic pathways - Ancylobacter novellus (part 2 of 8)
KEGG pathway sno01100
Organism: Ancylobacter novellus (Prokaryotes > Bacteria > Alphaproteobacteria > Ancylobacter)
Derived from the reference map by orthology, which does not show that the pathway is active here.

Lysine biosynthesis, succinyl-DAP pathway, aspartate => lysine (module M00016, complete in this genome):
6. N-Succinyl-2-L-amino-6-oxoheptanedioate <=> N-Succinyl-LL-2,6-diaminoheptanedioate. N-Succinyl-LL-2,6-diaminoheptanedioate + 2-Oxoglutarate <=> N-Succinyl-2-L-amino-6-oxoheptanedioate + L-Glutamate (R04475, EC 2.6.1.17). Catalysed by acetylornithine/N-succinyldiaminopimelate aminotransferase: Snov_4492; N-succinyldiaminopimelate aminotransferase: Snov_1382.
7. N-Succinyl-LL-2,6-diaminoheptanedioate <=> LL-2,6-Diaminoheptanedioate. N-Succinyl-LL-2,6-diaminoheptanedioate + H2O <=> Succinate + LL-2,6-Diaminoheptanedioate (R02734, EC 3.5.1.18). Catalysed by succinyl-diaminopimelate desuccinylase: Snov_4016.
8. LL-2,6-Diaminoheptanedioate <=> meso-2,6-Diaminoheptanedioate (R02735, EC 5.1.1.7). Catalysed by diaminopimelate epimerase: Snov_3355.
9. meso-2,6-Diaminoheptanedioate <=> L-Lysine. meso-2,6-Diaminoheptanedioate <=> L-Lysine + CO2 (R00451, EC 4.1.1.20). Catalysed by diaminopimelate decarboxylase: Snov_3409.

Gluconeogenesis, oxaloacetate => fructose-6P (module M00003, complete in this genome):
1. Oxaloacetate <=> Phosphoenolpyruvate. ATP + Oxaloacetate <=> ADP + Phosphoenolpyruvate + CO2 (R00341, EC 4.1.1.49). Catalysed by phosphoenolpyruvate carboxykinase (ATP): Snov_4381.
2. Phosphoenolpyruvate <=> 2-Phospho-D-glycerate. 2-Phospho-D-glycerate <=> Phosphoenolpyruvate + H2O (R00658, EC 4.2.1.11). Catalysed by enolase 1/2/3: Snov_1800.
3. 2-Phospho-D-glycerate <=> 3-Phospho-D-glycerate (R01518, EC 5.4.2.11). Catalysed by 2,3-bisphosphoglycerate-dependent phosphoglycerate mutase: Snov_0324.
4. 3-Phospho-D-glycerate <=> 3-Phospho-D-glyceroyl phosphate. Reaction R01512 (Snov_3071), as in step 2 of module M00165.
5. 3-Phospho-D-glyceroyl phosphate <=> D-Glyceraldehyde 3-phosphate. Reaction R01061 (Snov_3070), as in step 3 of module M00165.
6. D-Glyceraldehyde 3-phosphate <=> Glycerone phosphate. Reaction R01015 (Snov_1812), as in step 4 of module M00165.
7. Glycerone phosphate + D-Glyceraldehyde 3-phosphate <=> D-Fructose 1,6-bisphosphate. Reaction R01068 (Snov_3072, Snov_0427), as in step 5 of module M00165.
8. D-Fructose 1,6-bisphosphate <=> D-Fructose 6-phosphate. Reaction R00762 (Snov_0424, Snov_1366), as in step 6 of module M00165.

Shikimate pathway, phosphoenolpyruvate + erythrose-4P => chorismate (module M00022, complete in this genome):
1. Phosphoenolpyruvate + D-Erythrose 4-phosphate <=> 2-Dehydro-3-deoxy-D-arabino-heptonate 7-phosphate. Phosphoenolpyruvate + D-Erythrose 4-phosphate + H2O <=> 2-Dehydro-3-deoxy-D-arabino-heptonate 7-phosphate + Orthophosphate (R01826, EC 2.5.1.54). Catalysed by 3-deoxy-7-phosphoheptulonate synthase: Snov_0906.
2. 2-Dehydro-3-deoxy-D-arabino-heptonate 7-phosphate <=> 3-Dehydroquinate. 2-Dehydro-3-deoxy-D-arabino-heptonate 7-phosphate <=> 3-Dehydroquinate + Orthophosphate (R03083, EC 4.2.3.4). Catalysed by 3-dehydroquinate synthase: Snov_2797.
3. 3-Dehydroquinate <=> 3-Dehydroshikimate. 3-Dehydroquinate <=> 3-Dehydroshikimate + H2O (R03084, EC 4.2.1.10). Catalysed by 3-dehydroquinate dehydratase II: Snov_1326.
4. 3-Dehydroshikimate <=> Shikimate. Shikimate + NADP+ <=> 3-Dehydroshikimate + NADPH + H+ (R02413, EC 1.1.1.25). Catalysed by shikimate dehydrogenase: Snov_3814.
5. Shikimate <=> Shikimate 3-phosphate. ATP + Shikimate <=> ADP + Shikimate 3-phosphate (R02412, EC 2.7.1.71). Catalysed by shikimate kinase: Snov_2796.
6. Shikimate 3-phosphate <=> 5-O-(1-Carboxyvinyl)-3-phosphoshikimate. Phosphoenolpyruvate + Shikimate 3-phosphate <=> Orthophosphate + 5-O-(1-Carboxyvinyl)-3-phosphoshikimate (R03460, EC 2.5.1.19). Catalysed by 3-phosphoshikimate 1-carboxyvinyltransferase: Snov_3863.
7. 5-O-(1-Carboxyvinyl)-3-phosphoshikimate <=> Chorismate. 5-O-(1-Carboxyvinyl)-3-phosphoshikimate <=> Chorismate + Orthophosphate (R01714, EC 4.2.3.5). Catalysed by chorismate synthase: Snov_4448.

NAD biosynthesis, aspartate => quinolinate => NAD (module M00115, complete in this genome):
1. L-Aspartate <=> Iminoaspartate. L-Aspartate + Oxygen <=> Iminoaspartate + Hydrogen peroxide (R00481, EC 1.4.3.16). Catalysed by L-aspartate oxidase: Snov_0491. Alternatively: L-Aspartate + NAD+ <=> Iminoaspartate + NADH + H+ (R07410, EC 1.4.1.29). Catalysed by iminosuccinate reductase: Snov_2636.
2. Iminoaspartate <=> Quinolinate. Quinolinate + 2 H2O + Orthophosphate <=> Iminoaspartate + Glycerone phosphate (R04292, EC 2.5.1.72). Catalysed by quinolinate synthase: Snov_0490.
3. Quinolinate <=> Nicotinate D-ribonucleotide. Nicotinate D-ribonucleotide + Diphosphate + CO2 <=> Quinolinate + 5-Phospho-alpha-D-ribose 1-diphosphate (R03348, EC 2.4.2.19). Catalysed by nicotinate-nucleotide pyrophosphorylase (carboxylating): Snov_0492.
4. Nicotinate D-ribonucleotide <=> Deamino-NAD+. ATP + Nicotinate D-ribonucleotide <=> Diphosphate + Deamino-NAD+ (R03005, EC 2.7.7.18). Catalysed by nicotinate-nucleotide adenylyltransferase: Snov_3441.
5. Deamino-NAD+ <=> NAD+. ATP + Deamino-NAD+ + Ammonia <=> AMP + Diphosphate + NAD+ (R00189, EC 6.3.1.5). Catalysed by NAD+ synthase: Snov_0912. Alternatively: ATP + Deamino-NAD+ + L-Glutamine + H2O <=> AMP + Diphosphate + NAD+ + L-Glutamate (R00257, EC 6.3.5.1). Catalysed by NAD+ synthase (glutamine-hydrolysing): Snov_3741.

Betaine degradation, bacteria, betaine => pyruvate (module M00975, complete in this genome):
1. Betaine <=> N,N-Dimethylglycine. Betaine + NADH + H+ + Oxygen <=> N,N-Dimethylglycine + NAD+ + Formaldehyde + H2O (R13016, EC 1.14.13.251). Catalysed by glycine betaine monooxygenase A: Snov_3016; glycine betaine monooxygenase B: Snov_3017.
2. N,N-Dimethylglycine <=> Sarcosine. N,N-Dimethylglycine + 2 Oxidized ferredoxin + H2O <=> Sarcosine + Formaldehyde + 2 Reduced ferredoxin + 2 H+ (R13028, EC 1.5.7.3). Catalysed by N,N-dimethylglycine/sarcosine dehydrogenase: Snov_3021; N,N-dimethylglycine/sarcosine dehydrogenase ferredoxin subunit: Snov_3022; N,N-dimethylglycine/sarcosine catabolism electron transfer flavoprotein subunit alpha: Snov_3023; N,N-dimethylglycine/sarcosine catabolism electron transfer flavoprotein subunit beta: Snov_3024.
3. Sarcosine <=> Glycine. Sarcosine + H2O + Oxygen <=> Glycine + Formaldehyde + Hydrogen peroxide (R00610, EC 1.5.3.1). Catalysed by sarcosine oxidase: Snov_1227; sarcosine oxidase, subunit alpha: Snov_3009; sarcosine oxidase, subunit beta: Snov_3007; sarcosine oxidase, subunit delta: Snov_3008; sarcosine oxidase, subunit gamma: Snov_3010. Alternatively: Sarcosine + Tetrahydrofolate + Oxygen <=> Glycine + 5,10-Methylenetetrahydrofolate + Hydrogen peroxide (R12967, EC 1.5.3.24). Catalysed by sarcosine oxidase, subunit alpha: Snov_3009; sarcosine oxidase, subunit beta: Snov_3007; sarcosine oxidase, subunit delta: Snov_3008; sarcosine oxidase, subunit gamma: Snov_3010. Alternatively: Sarcosine + 2 Oxidized ferredoxin + H2O <=> Glycine + Formaldehyde + 2 Reduced ferredoxin + 2 H+ (R13029, EC 1.5.7.3). Catalysed by N,N-dimethylglycine/sarcosine dehydrogenase: Snov_3021; N,N-dimethylglycine/sarcosine dehydrogenase ferredoxin subunit: Snov_3022; N,N-dimethylglycine/sarcosine catabolism electron transfer flavoprotein subunit alpha: Snov_3023; N,N-dimethylglycine/sarcosine catabolism electron transfer flavoprotein subunit beta: Snov_3024.
4. Glycine <=> L-Serine. 5,10-Methylenetetrahydrofolate + Glycine + H2O <=> Tetrahydrofolate + L-Serine (R00945, EC 2.1.2.1). Catalysed by glycine hydroxymethyltransferase: Snov_0422, Snov_1652.
5. L-Serine <=> Pyruvate. L-Serine <=> Pyruvate + Ammonia (R00220, EC 4.3.1.17, 4.3.1.19). Catalysed by L-serine dehydratase: Snov_3011; threonine dehydratase: Snov_1529, Snov_1644, Snov_2113.

UDP-MurNAc biosynthesis, Fru-6P => UDP-MurNAc (module M00995, complete in this genome):
1. D-Fructose 6-phosphate <=> D-Glucosamine 6-phosphate. L-Glutamine + D-Fructose 6-phosphate <=> L-Glutamate + D-Glucosamine 6-phosphate (R00768, EC 2.6.1.16). Catalysed by glutamine---fructose-6-phosphate transaminase (isomerizing): Snov_1802.
2. D-Glucosamine 6-phosphate <=> alpha-D-Glucosamine 1-phosphate. alpha-D-Glucosamine 1-phosphate <=> D-Glucosamine 6-phosphate (R02060, EC 5.4.2.10). Catalysed by phosphoglucosamine mutase: Snov_3034.
3. alpha-D-Glucosamine 1-phosphate <=> N-Acetyl-alpha-D-glucosamine 1-phosphate. Acetyl-CoA + alpha-D-Glucosamine 1-phosphate <=> CoA + N-Acetyl-alpha-D-glucosamine 1-phosphate (R05332, EC 2.3.1.157). Catalysed by bifunctional UDP-N-acetylglucosamine pyrophosphorylase / glucosamine-1-phosphate N-acetyltransferase: Snov_1803.
4. N-Acetyl-alpha-D-glucosamine 1-phosphate <=> UDP-N-acetyl-alpha-D-glucosamine. UTP + N-Acetyl-alpha-D-glucosamine 1-phosphate <=> Diphosphate + UDP-N-acetyl-alpha-D-glucosamine (R00416, EC 2.7.7.23). Catalysed by bifunctional UDP-N-acetylglucosamine pyrophosphorylase / glucosamine-1-phosphate N-acetyltransferase: Snov_1803.
5. UDP-N-acetyl-alpha-D-glucosamine <=> UDP-N-acetyl-3-(1-carboxyvinyl)-D-glucosamine. Phosphoenolpyruvate + UDP-N-acetyl-alpha-D-glucosamine <=> UDP-N-acetyl-3-(1-carboxyvinyl)-D-glucosamine + Orthophosphate (R00660, EC 2.5.1.7). Catalysed by UDP-N-acetylglucosamine 1-carboxyvinyltransferase: Snov_0131.
6. UDP-N-acetyl-3-(1-carboxyvinyl)-D-glucosamine <=> UDP-N-acetylmuramate. UDP-N-acetylmuramate + NAD+ <=> UDP-N-acetyl-3-(1-carboxyvinyl)-D-glucosamine + NADH + H+ (R03191, EC 1.3.1.98). Catalysed by UDP-N-acetylmuramate dehydrogenase: Snov_3141. Alternatively: UDP-N-acetylmuramate + NADP+ <=> UDP-N-acetyl-3-(1-carboxyvinyl)-D-glucosamine + NADPH + H+ (R03192, EC 1.3.1.98). Catalysed by UDP-N-acetylmuramate dehydrogenase: Snov_3141.

Tryptophan biosynthesis, chorismate => tryptophan (module M00023, complete in this genome):
1. Chorismate <=> Anthranilate. Chorismate + Ammonia <=> Anthranilate + Pyruvate + H2O (R00985, EC 4.1.3.27). Catalysed by anthranilate synthase component I: Snov_1814; anthranilate synthase component II: Snov_1815. Alternatively: Chorismate + L-Glutamine <=> Anthranilate + Pyruvate + L-Glutamate (R00986, EC 4.1.3.27). Catalysed by anthranilate synthase component I: Snov_1814; anthranilate synthase component II: Snov_1815.
2. Anthranilate <=> N-(5-Phospho-D-ribosyl)anthranilate. N-(5-Phospho-D-ribosyl)anthranilate + Diphosphate <=> Anthranilate + 5-Phospho-alpha-D-ribose 1-diphosphate (R01073, EC 2.4.2.18). Catalysed by anthranilate phosphoribosyltransferase: Snov_1816.
3. N-(5-Phospho-D-ribosyl)anthranilate <=> 1-(2-Carboxyphenylamino)-1-deoxy-D-ribulose 5-phosphate (R03509, EC 5.3.1.24). Catalysed by phosphoribosylanthranilate isomerase: Snov_3926.
4. 1-(2-Carboxyphenylamino)-1-deoxy-D-ribulose 5-phosphate <=> Indoleglycerol phosphate. 1-(2-Carboxyphenylamino)-1-deoxy-D-ribulose 5-phosphate <=> Indoleglycerol phosphate + CO2 + H2O (R03508, EC 4.1.1.48). Catalysed by indole-3-glycerol phosphate synthase: Snov_1817.
5. Indoleglycerol phosphate <=> L-Tryptophan. L-Serine + Indoleglycerol phosphate <=> L-Tryptophan + D-Glyceraldehyde 3-phosphate + H2O (R02722, EC 4.2.1.20). Catalysed by tryptophan synthase alpha chain: Snov_3924; tryptophan synthase beta chain: Snov_3925.

Ornithine biosynthesis, glutamate => ornithine (module M00028, complete in this genome):
1. L-Glutamate <=> N-Acetyl-L-glutamate. Acetyl-CoA + L-Glutamate <=> CoA + N-Acetyl-L-glutamate (R00259, EC 2.3.1.1). Catalysed by glutamate N-acetyltransferase / amino-acid N-acetyltransferase: Snov_2788.
2. N-Acetyl-L-glutamate <=> N-Acetyl-L-glutamate 5-phosphate. ATP + N-Acetyl-L-glutamate <=> ADP + N-Acetyl-L-glutamate 5-phosphate (R02649, EC 2.7.2.8). Catalysed by acetylglutamate kinase: Snov_4013.
3. N-Acetyl-L-glutamate 5-phosphate <=> N-Acetyl-L-glutamate 5-semialdehyde. N-Acetyl-L-glutamate 5-semialdehyde + Orthophosphate + NADP+ <=> N-Acetyl-L-glutamate 5-phosphate + NADPH + H+ (R03443, EC 1.2.1.38). Catalysed by N-acetyl-gamma-glutamyl-phosphate reductase: Snov_1359.
4. N-Acetyl-L-glutamate 5-semialdehyde <=> N-Acetylornithine. N-Acetylornithine + 2-Oxoglutarate <=> N-Acetyl-L-glutamate 5-semialdehyde + L-Glutamate (R02283, EC 2.6.1.11). Catalysed by acetylornithine/N-succinyldiaminopimelate aminotransferase: Snov_4492.
5. N-Acetylornithine <=> L-Ornithine. N-Acetylornithine + H2O <=> Acetate + L-Ornithine (R00669, EC 3.5.1.16). Catalysed by acetylornithine deacetylase: Snov_2629, Snov_4225, Snov_4249, Snov_4489. Alternatively: N-Acetylornithine + L-Glutamate <=> L-Ornithine + N-Acetyl-L-glutamate (R02282, EC 2.3.1.35). Catalysed by glutamate N-acetyltransferase / amino-acid N-acetyltransferase: Snov_2788.

Glyoxylate cycle (module M00012, complete in this genome):
1. Acetyl-CoA + Oxaloacetate <=> Citrate. Reaction R00351 (Snov_1825), as in step 1 of module M00009.
2. Citrate <=> cis-Aconitate. Reaction R01325 (Snov_1020, Snov_3489), as in step 2 of module M00009.
3. cis-Aconitate <=> Isocitrate. Reaction R01900 (Snov_1020, Snov_3489), as in step 2 of module M00009.
4. Isocitrate <=> Glyoxylate. Isocitrate <=> Succinate + Glyoxylate (R00479, EC 4.1.3.1). Catalysed by isocitrate/methylisocitrate lyase: Snov_0815.
5. Acetyl-CoA + Glyoxylate <=> (S)-Malate. (S)-Malate + CoA <=> Acetyl-CoA + H2O + Glyoxylate (R00472, EC 2.3.3.9). Catalysed by malate synthase: Snov_0814.
6. (S)-Malate <=> Oxaloacetate. Reaction R00342 (Snov_3299), as in step 10 of module M00009.

Threonine biosynthesis, aspartate => homoserine => threonine (module M00018, complete in this genome):
1. L-Aspartate <=> 4-Phospho-L-aspartate. Reaction R00480 (Snov_2723), as in step 1 of module M00016.
2. 4-Phospho-L-aspartate <=> L-Aspartate 4-semialdehyde. Reaction R02291 (Snov_2825), as in step 2 of module M00016.
3. L-Aspartate 4-semialdehyde <=> L-Homoserine. L-Homoserine + NAD+ <=> L-Aspartate 4-semialdehyde + NADH + H+ (R01773, EC 1.1.1.3). Catalysed by homoserine dehydrogenase: Snov_1365. Alternatively: L-Homoserine + NADP+ <=> L-Aspartate 4-semialdehyde + NADPH + H+ (R01775, EC 1.1.1.3). Catalysed by homoserine dehydrogenase: Snov_1365.
4. L-Homoserine <=> O-Phospho-L-homoserine. ATP + L-Homoserine <=> ADP + O-Phospho-L-homoserine (R01771, EC 2.7.1.39). Catalysed by homoserine kinase type II: Snov_3087.
5. O-Phospho-L-homoserine <=> L-Threonine. O-Phospho-L-homoserine + H2O <=> L-Threonine + Orthophosphate (R01466, EC 4.2.3.1). Catalysed by threonine synthase: Snov_0592.

Trehalose biosynthesis, D-glucose-1P => trehalose (module M00565, complete in this genome):
1. D-Glucose 1-phosphate <=> ADP-glucose. ATP + D-Glucose 1-phosphate <=> Diphosphate + ADP-glucose (R00948, EC 2.7.7.27). Catalysed by glucose-1-phosphate adenylyltransferase: Snov_2558.
2. ADP-glucose <=> Amylose. ADP-glucose + Amylose <=> ADP + Amylose (R02421, EC 2.4.1.21). Catalysed by starch synthase: Snov_2557.
3. Amylose <=> Starch (R02110, EC 2.4.1.18). Catalysed by 1,4-alpha-glucan branching enzyme: Snov_2559.
4. Starch <=> Maltodextrin. Starch + n H2O <=> (n+1) Maltodextrin (R11261, EC 3.2.1.68). Catalysed by isoamylase: Snov_4184.
5. Maltodextrin <=> 1-alpha-D-[(1->4)-alpha-D-Glucosyl](n-1)-alpha-D-glucopyranoside (R01824, EC 5.4.99.15). Catalysed by (1->4)-alpha-D-glucan 1-alpha-D-glucosylmutase: Snov_4182.
6. 1-alpha-D-[(1->4)-alpha-D-Glucosyl](n-1)-alpha-D-glucopyranoside <=> alpha,alpha-Trehalose. 1-alpha-D-[(1->4)-alpha-D-Glucosyl](n-1)-alpha-D-glucopyranoside + H2O <=> alpha,alpha-Trehalose + Maltodextrin (R11256, EC 3.2.1.141). Catalysed by maltooligosyltrehalose trehalohydrolase: Snov_4183.

Adenine ribonucleotide degradation, AMP => Urate (module M00958, complete in this genome):
1. AMP <=> IMP. Reaction R00181. No gene is listed for this step.
2. IMP <=> Inosine. IMP + H2O <=> Inosine + Orthophosphate (R01126, EC 3.1.3.5). Catalysed by 5'/3'-nucleotidase: Snov_1880.
3. From the substrate of step 1: AMP <=> Adenosine. AMP + H2O <=> Adenosine + Orthophosphate (R00183, EC 3.1.3.5). Catalysed by 5'/3'-nucleotidase: Snov_1880.
4. Adenosine <=> Inosine. Adenosine + H2O <=> Inosine + Ammonia (R01560, EC 3.5.4.4). Catalysed by purine-nucleoside/S-methyl-5'-thioadenosine phosphorylase / adenosine deaminase: Snov_2466.
5. Inosine <=> Hypoxanthine. Inosine + Orthophosphate <=> Hypoxanthine + alpha-D-Ribose 1-phosphate (R01863, EC 2.4.2.1). Catalysed by purine-nucleoside/S-methyl-5'-thioadenosine phosphorylase / adenosine deaminase: Snov_2466.
6. Hypoxanthine <=> Xanthine. Hypoxanthine + NAD+ + H2O <=> Xanthine + NADH + H+ (R01768, EC 1.17.1.4). Catalysed by xanthine dehydrogenase YagR molybdenum-binding subunit: Snov_0396; xanthine dehydrogenase YagS FAD-binding subunit: Snov_0395; xanthine dehydrogenase YagT iron-sulfur-binding subunit: Snov_0394.
7. Xanthine <=> Urate. Xanthine + NAD+ + H2O <=> Urate + NADH + H+ (R02103, EC 1.17.1.4). Catalysed by xanthine dehydrogenase YagR molybdenum-binding subunit: Snov_0396; xanthine dehydrogenase YagS FAD-binding subunit: Snov_0395; xanthine dehydrogenase YagT iron-sulfur-binding subunit: Snov_0394.

Guanine ribonucleotide biosynthesis, IMP => GDP,GTP (module M00050, complete in this genome):
1. IMP <=> Xanthosine 5'-phosphate. IMP + NAD+ + H2O <=> Xanthosine 5'-phosphate + NADH + H+ (R01130, EC 1.1.1.205). Catalysed by IMP dehydrogenase: Snov_0957.
2. Xanthosine 5'-phosphate <=> GMP. ATP + Xanthosine 5'-phosphate + Ammonia <=> AMP + Diphosphate + GMP (R01230, EC 6.3.5.2). Catalysed by GMP synthase (glutamine-hydrolysing): Snov_0960, Snov_3392. Alternatively: ATP + Xanthosine 5'-phosphate + L-Glutamine + H2O <=> AMP + Diphosphate + GMP + L-Glutamate (R01231, EC 6.3.5.2). Catalysed by GMP synthase (glutamine-hydrolysing): Snov_0960, Snov_3392.
3. GMP <=> GDP. ATP + GMP <=> ADP + GDP (R00332, EC 2.7.4.8). Catalysed by guanylate kinase: Snov_1090.
4. GDP <=> GTP. ATP + GDP <=> ADP + GTP (R00330, EC 2.7.4.6). Catalysed by nucleoside-diphosphate kinase: Snov_1106.

Pyrimidine ribonucleotide biosynthesis, UMP => UDP/UTP,CDP/CTP (module M00052, complete in this genome):
1. UMP <=> UDP. ATP + UMP <=> ADP + UDP (R00158, EC 2.7.4.22). Catalysed by uridylate kinase: Snov_1836.
2. UDP <=> UTP. ATP + UDP <=> ADP + UTP (R00156, EC 2.7.4.6). Catalysed by nucleoside-diphosphate kinase: Snov_1106.
3. UTP <=> CTP. ATP + UTP + Ammonia <=> ADP + Orthophosphate + CTP (R00571, EC 6.3.4.2). Catalysed by CTP synthase: Snov_1810. Alternatively: ATP + UTP + L-Glutamine + H2O <=> ADP + Orthophosphate + CTP + L-Glutamate (R00573, EC 6.3.4.2). Catalysed by CTP synthase: Snov_1810.
4. CTP <=> CDP. ATP + CDP <=> ADP + CTP (R00570, EC 2.7.4.6). Catalysed by nucleoside-diphosphate kinase: Snov_1106.

Histidine degradation, histidine => N-formiminoglutamate => glutamate (module M00045, complete in this genome):
1. L-Histidine <=> Urocanate. L-Histidine <=> Urocanate + Ammonia (R01168, EC 4.3.1.3). Catalysed by histidine ammonia-lyase: Snov_3564.
2. Urocanate <=> 4-Imidazolone-5-propanoate. 4-Imidazolone-5-propanoate <=> Urocanate + H2O (R02914, EC 4.2.1.49). Catalysed by urocanate hydratase: Snov_3566.
3. 4-Imidazolone-5-propanoate <=> N-Formimino-L-glutamate. 4-Imidazolone-5-propanoate + H2O <=> N-Formimino-L-glutamate (R02288, EC 3.5.2.7). Catalysed by imidazolonepropionase: Snov_3563.
4. N-Formimino-L-glutamate <=> N-Formyl-L-glutamate. N-Formimino-L-glutamate + H2O <=> N-Formyl-L-glutamate + Ammonia (R02286, EC 3.5.3.13). Catalysed by formimidoylglutamate deiminase: Snov_3562.
5. N-Formyl-L-glutamate <=> L-Glutamate. N-Formyl-L-glutamate + H2O <=> Formate + L-Glutamate (R00525, EC 3.5.1.68). Catalysed by N-formylglutamate deformylase: Snov_3565.

Coenzyme A biosynthesis, pantothenate => CoA (module M00120, complete in this genome):
1. Pantothenate <=> D-4'-Phosphopantothenate. ATP + Pantothenate <=> ADP + D-4'-Phosphopantothenate (R03018, EC 2.7.1.33). Catalysed by type I pantothenate kinase: Snov_3832.
2. D-4'-Phosphopantothenate <=> (R)-4'-Phosphopantothenoyl-L-cysteine. CTP + D-4'-Phosphopantothenate + L-Cysteine <=> CMP + Diphosphate + (R)-4'-Phosphopantothenoyl-L-cysteine (R04231, EC 6.3.2.5). Catalysed by phosphopantothenoylcysteine decarboxylase / phosphopantothenate---cysteine ligase: Snov_0296.
3. (R)-4'-Phosphopantothenoyl-L-cysteine <=> Pantetheine 4'-phosphate. (R)-4'-Phosphopantothenoyl-L-cysteine <=> Pantetheine 4'-phosphate + CO2 (R03269, EC 4.1.1.36). Catalysed by phosphopantothenoylcysteine decarboxylase / phosphopantothenate---cysteine ligase: Snov_0296.
4. Pantetheine 4'-phosphate <=> Dephospho-CoA. ATP + Pantetheine 4'-phosphate <=> Diphosphate + Dephospho-CoA (R03035, EC 2.7.7.3). Catalysed by pantetheine-phosphate adenylyltransferase: Snov_1681.
5. Dephospho-CoA <=> CoA. ATP + Dephospho-CoA <=> ADP + CoA (R00130, EC 2.7.1.24). Catalysed by dephospho-CoA kinase: Snov_3815.

Galactonate degradation, De Ley-Doudoroff pathway, galactonate => glycerate-3P (module M00552, complete in this genome):
1. D-Galactonate <=> 2-Dehydro-3-deoxy-D-galactonate. D-Galactonate <=> 2-Dehydro-3-deoxy-D-galactonate + H2O (R03033, EC 4.2.1.6). Catalysed by galactonate dehydratase: Snov_1902.
2. 2-Dehydro-3-deoxy-D-galactonate <=> 2-Dehydro-3-deoxy-6-phospho-D-galactonate. ATP + 2-Dehydro-3-deoxy-D-galactonate <=> ADP + 2-Dehydro-3-deoxy-6-phospho-D-galactonate (R03387, EC 2.7.1.58). Catalysed by 2-dehydro-3-deoxygalactonokinase: Snov_4073.
3. 2-Dehydro-3-deoxy-6-phospho-D-galactonate <=> D-Glyceraldehyde 3-phosphate. 2-Dehydro-3-deoxy-6-phospho-D-galactonate <=> Pyruvate + D-Glyceraldehyde 3-phosphate (R01064, EC 4.1.2.21). Catalysed by 2-dehydro-3-deoxyphosphogalactonate aldolase: Snov_4074.
4. D-Glyceraldehyde 3-phosphate <=> 3-Phospho-D-glyceroyl phosphate. Reaction R01061 (Snov_3070), as in step 3 of module M00165.
5. 3-Phospho-D-glyceroyl phosphate <=> 3-Phospho-D-glycerate. Reaction R01512 (Snov_3071), as in step 2 of module M00165.

Molybdenum cofactor biosynthesis, GTP => molybdenum cofactor (module M00880, complete in this genome):
1. GTP <=> (8S)-3',8-Cyclo-7,8-dihydroguanosine 5'-triphosphate. GTP + S-Adenosyl-L-methionine + Reduced acceptor <=> (8S)-3',8-Cyclo-7,8-dihydroguanosine 5'-triphosphate + 5'-Deoxyadenosine + L-Methionine + Acceptor (R09394, EC 4.1.99.22). Catalysed by GTP 3',8-cyclase: Snov_0893, Snov_1287.
2. (8S)-3',8-Cyclo-7,8-dihydroguanosine 5'-triphosphate <=> Precursor Z. (8S)-3',8-Cyclo-7,8-dihydroguanosine 5'-triphosphate + H2O <=> Precursor Z + Diphosphate (R11372, EC 4.6.1.17). Catalysed by cyclic pyranopterin monophosphate synthase: Snov_1818.
3. Precursor Z <=> Molybdopterin. Precursor Z + 2 Thiocarboxy-[sulfur-carrier protein] <=> Molybdopterin + 2 Sulfur-carrier protein (R09395, EC 2.8.1.12). Catalysed by molybdopterin synthase catalytic subunit: Snov_2454.
4. Molybdopterin <=> Adenylated molybdopterin. ATP + Molybdopterin <=> Diphosphate + Adenylated molybdopterin (R09726, EC 2.7.7.75). Catalysed by molybdopterin adenylyltransferase: Snov_4418.
5. Adenylated molybdopterin <=> Molybdoenzyme molybdenum cofactor. Adenylated molybdopterin + Molybdate <=> Molybdoenzyme molybdenum cofactor + AMP + H2O (R09735, EC 2.10.1.1). Catalysed by molybdopterin molybdotransferase: Snov_1819.

GDP-D-Rha4N biosynthesis, Fru-6P => GDP-D-Rha4N (module M01006, complete in this genome):
1. D-Fructose 6-phosphate <=> D-Mannose 6-phosphate. D-Mannose 6-phosphate <=> D-Fructose 6-phosphate (R00772, EC 5.3.1.8). Catalysed by mannose-1-phosphate guanylyltransferase / mannose-6-phosphate isomerase: Snov_1764, Snov_3773.
2. D-Mannose 6-phosphate <=> D-Mannose 1-phosphate (R01818, EC 5.4.2.8). Catalysed by phosphomannomutase: Snov_3772.
3. D-Mannose 1-phosphate <=> GDP-mannose. GTP + D-Mannose 1-phosphate <=> Diphosphate + GDP-mannose (R00885, EC 2.7.7.13). Catalysed by mannose-1-phosphate guanylyltransferase / mannose-6-phosphate isomerase: Snov_1764, Snov_3773.
4. GDP-mannose <=> GDP-4-dehydro-6-deoxy-D-mannose. GDP-mannose <=> GDP-4-dehydro-6-deoxy-D-mannose + H2O (R00888, EC 4.2.1.47). Catalysed by GDPmannose 4,6-dehydratase: Snov_3771.
5. GDP-4-dehydro-6-deoxy-D-mannose <=> GDP-4-amino-4,6-dideoxy-alpha-D-mannose. GDP-4-amino-4,6-dideoxy-alpha-D-mannose + 2-Oxoglutarate <=> GDP-4-dehydro-6-deoxy-D-mannose + L-Glutamate (R10460, EC 2.6.1.102). Catalysed by perosamine synthetase: Snov_1137.

Adenine ribonucleotide biosynthesis, IMP => ADP,ATP (module M00049, complete in this genome):
1. IMP <=> N6-(1,2-Dicarboxyethyl)-AMP. GTP + IMP + L-Aspartate <=> GDP + Orthophosphate + N6-(1,2-Dicarboxyethyl)-AMP (R01135, EC 6.3.4.4). Catalysed by adenylosuccinate synthase: Snov_2992.
2. N6-(1,2-Dicarboxyethyl)-AMP <=> AMP. N6-(1,2-Dicarboxyethyl)-AMP <=> Fumarate + AMP (R01083, EC 4.3.2.2). Catalysed by adenylosuccinate lyase: Snov_2143.
3. AMP <=> ADP. ATP + AMP <=> 2 ADP (R00127, EC 2.7.4.3). Catalysed by adenylate kinase: Snov_1469.
4. ADP <=> ATP. ATP + NDP <=> ADP + Nucleoside triphosphate (R00331, EC 2.7.4.6). Catalysed by nucleoside-diphosphate kinase: Snov_1106.

C1-unit interconversion, prokaryotes (module M00140, complete in this genome):
1. Tetrahydrofolate <=> 5,10-Methylenetetrahydrofolate. Reaction R00945 (Snov_0422, Snov_1652), as in step 4 of module M00975.
2. 5,10-Methylenetetrahydrofolate <=> 5,10-Methenyltetrahydrofolate. 5,10-Methylenetetrahydrofolate + NADP+ <=> 5,10-Methenyltetrahydrofolate + NADPH (R01220, EC 1.5.1.5). Catalysed by methylenetetrahydrofolate dehydrogenase (NADP+) / methenyltetrahydrofolate cyclohydrolase: Snov_0461.
3. 5,10-Methenyltetrahydrofolate <=> 10-Formyltetrahydrofolate. 5,10-Methenyltetrahydrofolate + H2O <=> 10-Formyltetrahydrofolate + H+ (R01655, EC 3.5.4.9). Catalysed by methylenetetrahydrofolate dehydrogenase (NADP+) / methenyltetrahydrofolate cyclohydrolase: Snov_0461.
4. 10-Formyltetrahydrofolate <=> Tetrahydrofolate. Tetrahydrofolate + Formate + ATP <=> ADP + Orthophosphate + 10-Formyltetrahydrofolate (R00943, EC 6.3.4.3). Catalysed by formate--tetrahydrofolate ligase: Snov_2080.

Entner-Doudoroff pathway, glucose-6P => glyceraldehyde-3P + pyruvate (module M00008, complete in this genome):
1. beta-D-Glucose 6-phosphate <=> D-Glucono-1,5-lactone 6-phosphate. Reaction R02736 (Snov_3398, Snov_3856), as in step 1 of module M00004.
2. D-Glucono-1,5-lactone 6-phosphate <=> 6-Phospho-D-gluconate. Reaction R02035 (Snov_3399), as in step 2 of module M00004.
3. 6-Phospho-D-gluconate <=> 2-Dehydro-3-deoxy-6-phospho-D-gluconate. 6-Phospho-D-gluconate <=> 2-Dehydro-3-deoxy-6-phospho-D-gluconate + H2O (R02036, EC 4.2.1.12). Catalysed by phosphogluconate dehydratase: Snov_3400.
4. 2-Dehydro-3-deoxy-6-phospho-D-gluconate <=> D-Glyceraldehyde 3-phosphate + Pyruvate (R05605, EC 4.1.2.14). Catalysed by 2-dehydro-3-deoxyphosphogluconate aldolase / (4S)-4-hydroxy-2-oxoglutarate aldolase: Snov_2999.

Assimilatory sulfate reduction, sulfate => H2S (module M00176, complete in this genome):
1. Sulfate <=> Adenylyl sulfate. ATP + Sulfate <=> Diphosphate + Adenylyl sulfate (R00529, EC 2.7.7.4). Catalysed by bifunctional enzyme CysN/CysC: Snov_3279; sulfate adenylyltransferase subunit 2: Snov_3280.
2. Adenylyl sulfate <=> 3'-Phosphoadenylyl sulfate. ATP + Adenylyl sulfate <=> ADP + 3'-Phosphoadenylyl sulfate (R00509, EC 2.7.1.25). Catalysed by bifunctional enzyme CysN/CysC: Snov_3279.
3. 3'-Phosphoadenylyl sulfate <=> Sulfite. Thioredoxin + 3'-Phosphoadenylyl sulfate <=> Thioredoxin disulfide + Sulfite + Adenosine 3',5'-bisphosphate (R02021, EC 1.8.4.8). Catalysed by phosphoadenosine phosphosulfate reductase: Snov_3284.
4. Sulfite <=> Hydrogen sulfide. Hydrogen sulfide + 3 NADP+ + 3 H2O <=> Sulfite + 3 NADPH + 3 H+ (R00858, EC 1.8.1.2). Catalysed by sulfite reductase (NADPH) flavoprotein alpha-component: Snov_0405, Snov_1167; sulfite reductase (NADPH) hemoprotein beta-component: Snov_3282.

UDP-Glc biosynthesis, Glc => UDP-Glc (module M00549, complete in this genome):
1. alpha-D-Glucose <=> alpha-D-Glucose 6-phosphate. ATP + alpha-D-Glucose <=> ADP + alpha-D-Glucose 6-phosphate (R01786, EC 2.7.1.2). Catalysed by glucokinase: Snov_2818. Alternatively: Polyphosphate + alpha-D-Glucose <=> Polyphosphate + alpha-D-Glucose 6-phosphate (R02189, EC 2.7.1.63). Catalysed by polyphosphate glucokinase: Snov_3674.
2. alpha-D-Glucose 6-phosphate <=> D-Glucose 1-phosphate. D-Glucose 1-phosphate <=> alpha-D-Glucose 6-phosphate (R00959, EC 5.4.2.2). Catalysed by phosphoglucomutase: Snov_2250.
3. D-Glucose 1-phosphate <=> UDP-glucose. UTP + D-Glucose 1-phosphate <=> Diphosphate + UDP-glucose (R00289, EC 2.7.7.9). Catalysed by UTP--glucose-1-phosphate uridylyltransferase: Snov_2717.

Assimilatory nitrate reduction, nitrate => ammonia (module M00531, complete in this genome):
1. Nitrate <=> Nitrite. Nitrite + Acceptor + H2O <=> Nitrate + Reduced acceptor (R00798, EC 1.7.99.-). Catalysed by assimilatory nitrate reductase catalytic subunit: Snov_0406; nitrate reductase (cytochrome): Snov_1159; nitrate reductase (cytochrome), electron transfer subunit: Snov_1158.
2. Nitrite <=> Ammonia. Ammonia + 2 H2O + 6 Oxidized ferredoxin <=> Nitrite + 6 Reduced ferredoxin + 6 H+ (R00790, EC 1.7.7.1). Catalysed by ferredoxin-nitrite reductase: Snov_0404. Alternatively: Ammonia + 3 NAD+ + 2 H2O <=> Nitrite + 3 NADH + 3 H+ (R00787, EC 1.7.1.4). Catalysed by nitrite reductase [NAD(P)H] large subunit: Snov_0403. Alternatively: Ammonia + 3 NADP+ + 2 H2O <=> Nitrite + 3 NADPH + 3 H+ (R00789, EC 1.7.1.4). Catalysed by nitrite reductase [NAD(P)H] large subunit: Snov_0403.

Leucine biosynthesis, 2-oxoisovalerate => 2-oxoisocaproate (module M00432, complete in this genome):
1. 3-Methyl-2-oxobutanoic acid + Acetyl-CoA <=> alpha-Isopropylmalate. alpha-Isopropylmalate + CoA <=> Acetyl-CoA + 3-Methyl-2-oxobutanoic acid + H2O (R01213, EC 2.3.3.13). Catalysed by 2-isopropylmalate synthase: Snov_2286.
2. alpha-Isopropylmalate => (2R,3S)-3-Isopropylmalate. alpha-Isopropylmalate <=> 2-Isopropylmaleate + H2O (R03968, EC 4.2.1.33). Catalysed by 3-isopropylmalate/(R)-2-methylmalate dehydratase large subunit: Snov_2757; 3-isopropylmalate/(R)-2-methylmalate dehydratase small subunit: Snov_2752. Then: (2R,3S)-3-Isopropylmalate <=> 2-Isopropylmaleate + H2O (R04001, EC 4.2.1.33). Catalysed by 3-isopropylmalate/(R)-2-methylmalate dehydratase large subunit: Snov_2757; 3-isopropylmalate/(R)-2-methylmalate dehydratase small subunit: Snov_2752.
3. (2R,3S)-3-Isopropylmalate <=> 4-Methyl-2-oxopentanoate. (2R,3S)-3-Isopropylmalate + NAD+ <=> (2S)-2-Isopropyl-3-oxosuccinate + NADH + H+ (R04426, EC 1.1.1.85). Catalysed by 3-isopropylmalate dehydrogenase: Snov_1022, Snov_1601, Snov_2745, Snov_4067, Snov_4333. Then: 4-Methyl-2-oxopentanoate + CO2 <=> (2S)-2-Isopropyl-3-oxosuccinate (R01652). Non-enzymatic.

dTDP-L-Rha biosynthesis, Glc-1P => dTDP-L-Rha (module M00793, complete in this genome):
1. D-Glucose 1-phosphate <=> dTDP-glucose. dTTP + D-Glucose 1-phosphate <=> Diphosphate + dTDP-glucose (R02328, EC 2.7.7.24). Catalysed by glucose-1-phosphate thymidylyltransferase: Snov_0086.
2. dTDP-glucose <=> dTDP-4-oxo-6-deoxy-D-glucose. dTDP-glucose <=> dTDP-4-oxo-6-deoxy-D-glucose + H2O (R06513, EC 4.2.1.46). Catalysed by dTDP-glucose 4,6-dehydratase: Snov_0084.
3. dTDP-4-oxo-6-deoxy-D-glucose <=> dTDP-4-dehydro-beta-L-rhamnose (R06514, EC 5.1.3.13). Catalysed by dTDP-4-dehydrorhamnose 3,5-epimerase: Snov_0083.
4. dTDP-4-dehydro-beta-L-rhamnose <=> dTDP-L-rhamnose. dTDP-L-rhamnose + NADP+ <=> dTDP-4-dehydro-beta-L-rhamnose + NADPH + H+ (R02777, EC 1.1.1.133). Catalysed by dTDP-4-dehydrorhamnose reductase: Snov_0085.

Lipoic acid biosynthesis, plants and bacteria, octanoyl-ACP => dihydrolipoyl-E2/H (module M00881, complete in this genome):
1. Octanoyl-[acp] <=> [Lipoyl-carrier protein E2]-N6-octanoyl-L-lysine. Octanoyl-[acp] + Lipoyl-carrier protein E2 <=> [Lipoyl-carrier protein E2]-N6-octanoyl-L-lysine + Acyl-carrier protein (R12427, EC 2.3.1.181). Catalysed by lipoyl(octanoyl) transferase: Snov_1479.
2. [Lipoyl-carrier protein E2]-N6-octanoyl-L-lysine <=> Enzyme N6-(dihydrolipoyl)lysine. [Lipoyl-carrier protein E2]-N6-octanoyl-L-lysine + [Fe-S] cluster scaffold protein carrying a [4Fe-4S]2+ cluster + 2 S-Adenosyl-L-methionine + 2 Reduced [2Fe-2S] ferredoxin + 8 H+ <=> Enzyme N6-(dihydrolipoyl)lysine + [Fe-S] cluster scaffold protein + 2 Hydrogen sulfide + 4 Fe2+ + 2 L-Methionine + 2 5'-Deoxyadenosine + 2 Oxidized [2Fe-2S] ferredoxin (R12423, EC 2.8.1.8). Catalysed by lipoyl synthase: Snov_1789.
3. From the substrate of step 1: Octanoyl-[acp] <=> [Glycine cleavage system H]-N6-octanoyl-L-lysine. Octanoyl-[acp] + Glycine cleavage system H <=> [Glycine cleavage system H]-N6-octanoyl-L-lysine + Acyl-carrier protein (R12428, EC 2.3.1.181). Catalysed by lipoyl(octanoyl) transferase: Snov_1479.
